Reactions with no subsystem in Erysipelothrix rhusiopathiae SY1027 (part 6 of 14)
Subsystem of communityA_1313290_3_modelXA_1165092_3_model (LuisSoares/MMinte), a genome-scale metabolic model of Erysipelothrix rhusiopathiae SY1027. It holds 1916 reactions and 1406 genes.

738. trichloroethanol NAD oxidoreductase (modelA_rxn04908_c0)
   NADH + H + Chloral hydrate ⇌ H2O + NAD + Trichloroethanol  (cytosol_0)
   Genes: (fig|1313290.3.peg.1319) or (fig|1313290.3.peg.997) or (fig|1313290.3.peg.996) or (fig|1313290.3.peg.995)

739. Acyl CoA retinol O acyltransferase (modelA_rxn06160_c0)
   Retinol + Acyl CoA ⇌ CoA + H + Retinyl ester  (cytosol_0)
   Genes: RefSeq.1313290.3.CP005079.CDS.1530849.1531829.rev or (fig|1313290.3.peg.1595)

740. 2 3 Cyclic AMP 3 nucleotidohydrolase (modelA_rxn02521_c0)
   H2O + 2 3 Cyclic AMP → H + 3 AMP  (cytosol_0)
   Genes: fig|1313290.3.peg.13

741. R07678 (modelA_rxn07493_c0)
   Phosphate + H + GDP L galactose ⇌ GDP + L Galactose 1 phosphate  (cytosol_0)
   Genes: fig|1313290.3.peg.54

742. 2 mercaptoethanesulfonate acetoacetate NADP oxidoreductase decarboxylating (modelA_rxn03979_c0)
   NADP + Acetoacetate + CoM ⇌ NADPH + CO2 + 2 Oxopropyl CoM  (cytosol_0)
   Genes: RefSeq_._1313290_._3_._CP005079_._CDS_._894680_._895558_._rev or RefSeq_._1313290_._3_._CP005079_._CDS_._1143793_._1144728_._rev

743. 5 6 Dihydrouracil amidohydrolase (modelA_rxn01626_c0)
   H2O + Hydrouracil → H + 3 Ureidopropanoate  (cytosol_0)
   Genes: RefSeq_._1313290_._3_._CP005079_._CDS_._1359338_._1360357_._rev

744. Protein L serine epimerase (modelA_rxn06870_c0)
   Protein serine ⇌ Protein D serine  (cytosol_0)
   Genes: RefSeq.1313290.3.CP005079.CDS.671390.672139.rev or (fig|1313290.3.peg.696)

745. 2 3 Cyclic GMP 3 nucleotidohydrolase (modelA_rxn03483_c0)
   H2O + 2 3 Cyclic GMP → H + Gp  (cytosol_0)
   Genes: fig|1313290.3.peg.13

746. 4 Carboxymuconolactone carboxy lyase (modelA_rxn02483_c0)
   H + 4 Carboxymuconolactone → CO2 + 3 oxoadipate enol lactone  (cytosol_0)
   Genes: fig|1313290.3.peg.994

747. 4 Aminobutyraldehyde NAD oxidoreductase (modelA_rxn01459_c0)
   H2O + NADP + 4 Aminobutanal → NADPH + 2 H + GABA  (cytosol_0)
   Genes: RefSeq.1313290.3.CP005079.CDS.1262299.1263657.rev or (fig|1313290.3.peg.1334)

748. FACOAL170ISO (modelA_rxn05252_c0)
   ATP + CoA + fa11 → PPi + AMP + fa11coa  (cytosol_0)
   Genes: fig|1313290.3.peg.1604

749. 3 indol 3 ylpyruvate carboxy lyase 2 indol 3 ylacetaldehyde forming (modelA_rxn01450_c0)
   H + Indolepyruvate → CO2 + Indoleacetaldehyde  (cytosol_0)
   Genes: RefSeq_._1313290_._3_._CP005079_._CDS_._1118479_._1119903_._fwd

750. R02618 (modelA_rxn01905_c0)
   H2O + NAD + 3 Sulfinoalanine ⇌ NADH + NH3 + H + 3 Sulfinopyruvate  (cytosol_0)
   Genes: fig|1313290.3.peg.977

751. hydroxycinnamoyl CoA anthocyanidin 3 5 diglucoside 5 O glucoside 6 O hydroxycinnamoyltransferase (modelA_rxn07673_c0)
   4 Coumaroyl CoA + Delphin ⇌ CoA + Delphinidin 3 O beta D glucoside 5 O 6 coumaroyl beta D glucoside  (cytosol_0)
   Genes: fig|1313290.3.peg.1327

752. retinol NAD oxidoreductase (modelA_rxn01530_c0)
   NAD + Retinol ⇌ NADH + H + Retinal  (cytosol_0)
   Genes: (fig|1313290.3.peg.1319) or (fig|1313290.3.peg.997) or (fig|1313290.3.peg.996) or (fig|1313290.3.peg.995)

753. 4 Aminobenzoate carboxy lyase (modelA_rxn01356_c0)
   H + ABEE ⇌ CO2 + Aniline  (cytosol_0)
   Genes: RefSeq_._1313290_._3_._CP005079_._CDS_._1118479_._1119903_._fwd

754. 2 Aminobenzoate carboxy lyase (modelA_rxn00731_c0)
   H + Anthranilate ⇌ CO2 + Aniline  (cytosol_0)
   Genes: RefSeq_._1313290_._3_._CP005079_._CDS_._1118479_._1119903_._fwd

755. Glycerol 1 2 cyclic phosphate 2 glycerophosphohydrolase (modelA_rxn11961_c0)
   H2O + Glycerol 1 2 cyclic phosphate ⇌ DL Glyceryl 1 phosphate  (cytosol_0)
   Genes: RefSeq_._1313290_._3_._CP005079_._CDS_._1505998_._1506447_._rev

756. CMP N acetylneuraminate alpha N acetylneuraminyl 2 3 beta D galactoside alpha 2 8 N acetylneuraminyltransferase (modelA_rxn06728_c0)
   CMP N acetylneuraminate + alpha N Acetylneuraminyl 2 3 beta D galactosyl R ⇌ CMP + H + alpha N Acetylneuraminyl 2 8 alpha N acetylneuraminyl 2 3 beta D galactosyl R  (cytosol_0)
   Genes: fig|1313290.3.peg.453

757. Lysophospholipase L1 2 acylglycerophosphoethanolamine n C18 0 periplasm (modelA_rxn08808_c0)
   H2O + H + L 2 Lysophosphatidylethanolamine → Glycerophosphoethanolamine + ocdca  (cytosol_0)
   Genes: RefSeq.1313290.3.CP005079.CDS.1477822.1478649.fwd or (fig|1313290.3.peg.1542) or RefSeq.1313290.3.CP005079.CDS.1031249.1032103.rev or (fig|1313290.3.peg.1090) or RefSeq.1313290.3.CP005079.CDS.779614.780420.rev or (fig|1313290.3.peg.828)

758. 1 hydroxymethylnaphthalene NAD oxidoreductase (modelA_rxn04726_c0)
   NAD + 1 Naphthalenemethanol ⇌ NADH + H + 1 Naphthaldehyde  (cytosol_0)
   Genes: (fig|1313290.3.peg.1319) or (fig|1313290.3.peg.997) or (fig|1313290.3.peg.996) or (fig|1313290.3.peg.995)

759. 4 aminobutanal NAD 1 oxidoreductase (modelA_rxn01851_c0)
   H2O + NAD + 4 Aminobutanal → NADH + 2 H + GABA  (cytosol_0)
   Genes: RefSeq.1313290.3.CP005079.CDS.1262299.1263657.rev or (fig|1313290.3.peg.1334)

760. 2 phenyl 1 3 propanediol monocarbamate NAD oxidoreductase (modelA_rxn11834_c0)
   NAD + 2 Phenyl 1 3 propanediol monocarbamate ⇌ NADH + H + 3 Carbamoyl 2 phenylpropionaldehyde  (cytosol_0)
   Genes: (fig|1313290.3.peg.1319) or (fig|1313290.3.peg.997) or (fig|1313290.3.peg.996) or (fig|1313290.3.peg.995)

761. S Methyl 3 phospho 1 thio D glycerate phosphohydrolase (modelA_rxn03002_c0)
   H2O + S Methyl 3 phospho 1 thio D glycerate ⇌ Phosphate + H + S Methyl 1 thio D glycerate  (cytosol_0)
   Genes: (fig|1313290.3.peg.43) or RefSeq.1313290.3.CP005079.CDS.41663.42307.fwd

762. Pantoate NADP 2 oxidoreductase (modelA_rxn01790_c0)
   NADP + Pantoate ⇌ NADPH + H + 2 Dehydropantoate  (cytosol_0)
   Genes: (RefSeq.1313290.3.CP005079.CDS.899725.900660.fwd or (fig|1313290.3.peg.965)) or (RefSeq.1313290.3.CP005079.CDS.899725.900660.fwd or (fig|1313290.3.peg.965))

763. ATP NAD 2 phosphotransferase (modelA_rxn00077_c0)
   ATP + NAD ⇌ NADP + ADP + H  (cytosol_0)
   Genes: fig|1313290.3.peg.1395

764. Lysolecithin 2 3 acylmutase (modelA_rxn02391_c0)
   3 Lysolecithin ⇌ 2 Lysolecithin  (cytosol_0)
   Genes: RefSeq.1313290.3.CP005079.CDS.1444953.1446275.fwd or (fig|1313290.3.peg.1509)

765. FACOAL150ISO (modelA_rxn05249_c0)
   ATP + CoA + fa3 → PPi + AMP + fa3coa  (cytosol_0)
   Genes: fig|1313290.3.peg.1604

766. 3 Hydroxy 2 methylpropanoate NAD oxidoreductase (modelA_rxn01480_c0)
   NAD + 3 Hydroxyisobutyrate ⇌ NADH + H + 3 Oxo 2 methylpropanoate  (cytosol_0)
   Genes: RefSeq_._1313290_._3_._CP005079_._CDS_._77828_._78679_._rev or RefSeq_._1313290_._3_._CP005079_._CDS_._77828_._78679_._rev

767. Dihydrolipoamide NAD oxidoreductase (modelA_rxn01241_c0)
   NAD + Dihydrolipoamide ⇌ NADH + H + Lipoamide  (cytosol_0)
   Genes: (RefSeq.1313290.3.CP005079.CDS.997922.999328.rev or RefSeq.1313290.3.CP005079.CDS.27690.29096.fwd) or ((fig|1313290.3.peg.1062) or (fig|1313290.3.peg.32)) or (fig|1313290.3.peg.1559)

768. Lysophospholipase L2 2 acylglycerophosphotidate n C14 1 (modelA_rxn08819_c0)
   H2O + 2 tetradec 7 enoyl sn glycerol 3 phosphate → 2 H + Glycerol 3 phosphate + tetradecenoate  (cytosol_0)
   Genes: RefSeq.1313290.3.CP005079.CDS.1477822.1478649.fwd or (fig|1313290.3.peg.1542) or RefSeq.1313290.3.CP005079.CDS.1031249.1032103.rev or (fig|1313290.3.peg.1090) or RefSeq.1313290.3.CP005079.CDS.779614.780420.rev or (fig|1313290.3.peg.828)

769. biuret amidohydrolase (modelA_rxn03849_c0)
   H2O + Biuret ⇌ NH3 + Allophanate  (cytosol_0)
   Genes: (fig|1313290.3.peg.164) or RefSeq.1313290.3.CP005079.CDS.157334.157906.rev

770. Precorrin 8X 11 12 methylmutase (modelA_rxn03512_c0)
   3 H + Precorrin 8 ⇌ Hydrogenobyrinate  (cytosol_0)
   Genes: RefSeq_._1313290_._3_._CP005079_._CDS_._1183848_._1185515_._rev

771. L Arabitol NADP 1 oxidoreductase (modelA_rxn01291_c0)
   NADP + L Lyxitol ⇌ NADPH + H + L Arabinose  (cytosol_0)
   Genes: (fig|1313290.3.peg.268) or (fig|1313290.3.peg.1454)

772. L Arabinose aldose ketose isomerase (modelA_rxn01292_c0)
   L Arabinose ⇌ L Ribulose  (cytosol_0)
   Genes: RefSeq.1313290.3.CP005079.CDS.1583772.1584734.fwd or (fig|1313290.3.peg.1643)

773. acyl CoA pseudotropine O acyltransferase (modelA_rxn14300_c0)
   Pseudotropine + Acyl CoA ⇌ CoA + H + O Acylpseudotropine  (cytosol_0)
   Genes: (fig|1313290.3.peg.1060) or RefSeq.1313290.3.CP005079.CDS.995964.996860.rev

774. diacylglycerol kinase n C12 0 (modelA_rxn08294_c0)
   ATP + 1 2 Diacyl sn glycerol didodecanoyl ⇌ ADP + 1 2 didodecanoyl sn glycerol 3 phosphate  (cytosol_0)
   Genes: RefSeq.1313290.3.CP005079.CDS.538627.538995.rev or (fig|1313290.3.peg.546)

775. hydroxycinnamoyl CoA anthocyanidin 3 5 diglucoside 5 O glucoside 6 O hydroxycinnamoyltransferase (modelA_rxn07720_c0)
   Caffeoyl CoA + Pelargonin ⇌ CoA + Pelargonidin 3 glucoside 5 caffeoylglucoside  (cytosol_0)
   Genes: fig|1313290.3.peg.1327

776. L Gulono 1 4 lactone lactonohydrolase (modelA_rxn02100_c0)
   H2O + L Gulonolactone ⇌ H + Gulonate  (cytosol_0)
   Genes: RefSeq_._1313290_._3_._CP005079_._CDS_._1304269_._1304817_._rev

777. N2 succinyl L arginine iminohydrolase decarboxylating (modelA_rxn02927_c0)
   2 H2O + 2 H + N2 Succinyl L arginine → CO2 + 2 NH3 + N2 Succinyl L ornithine  (cytosol_0)
   Genes: RefSeq.1313290.3.CP005079.CDS.353656.354876.fwd or (fig|1313290.3.peg.355)

778. 5 deoxy 5 fluorocytidine aminohydrolase (modelA_rxn11749_c0)
   H2O + H + 5 Deoxy 5 fluorocytidine ⇌ NH3 + Doxifluridine  (cytosol_0)
   Genes: fig|1313290.3.peg.1316

779. 6 phospho beta D glucosyl 1 4 D glucose 6 phosphoglucohydrolase (modelA_rxn00608_c0)
   H2O + cellobiose 6 phoshate → D Glucose + D glucose 6 phosphate  (cytosol_0)
   Genes: (RefSeq.1313290.3.CP005079.CDS.1729576.1730883.fwd or RefSeq.1313290.3.CP005079.CDS.1730855.1730956.fwd or (fig|1313290.3.peg.1800)) or (RefSeq.1313290.3.CP005079.CDS.1729576.1730883.fwd or RefSeq.1313290.3.CP005079.CDS.1730855.1730956.fwd or (fig|1313290.3.peg.1800))

780. D Galactono 1 4 lactone hydroxyacylhydrolase (modelA_rxn02174_c0)
   H2O + D Galactono 1 4 lactone ⇌ H + D Galactonate  (cytosol_0)
   Genes: RefSeq_._1313290_._3_._CP005079_._CDS_._1304269_._1304817_._rev

781. violaxanthin neoxanthin isomerase epoxide opening (modelA_rxn04760_c0)
   9 cis Neoxanthin ⇌ 9 cis Violaxanthin  (cytosol_0)
   Genes: (fig|1313290.3.peg.24) or (fig|1313290.3.peg.48) or RefSeq.1313290.3.CP005079.CDS.21946.22248.rev or (fig|1313290.3.peg.25)

782. hydroxycinnamoyl CoA anthocyanidin 3 5 diglucoside 5 O glucoside 6 O hydroxycinnamoyltransferase (modelA_rxn07672_c0)
   4 Coumaroyl CoA + Cyanin ⇌ CoA + Cyanidin 3 O beta D glucoside 5 O 6 coumaroyl beta D glucoside  (cytosol_0)
   Genes: fig|1313290.3.peg.1327

783. R06064 (modelA_rxn04133_c0)
   H2O + 5 Hydroxyisourate → CO2 + H + Allantoin  (cytosol_0)
   Genes: unknown gene

784. 5 6 Dihydrothymine amidohydrolase (modelA_rxn02190_c0)
   H2O + Dihydrothymine → H + 3 Ureidoisobutyrate  (cytosol_0)
   Genes: RefSeq_._1313290_._3_._CP005079_._CDS_._1359338_._1360357_._rev

785. GTP 8 9 hydrolase (modelA_rxn00302_c0)
   H2O + GTP → Formamidopyrimidine nucleoside triphosphate  (cytosol_0)
   Genes: (fig|1313290.3.peg.441) or RefSeq.1313290.3.CP005079.CDS.436823.438502.rev

786. 3 4 dihydroxyphenylethyleneglycol NAD oxidoreductase (modelA_rxn03333_c0)
   NAD + 3 4 Dihydroxyphenylethyleneglycol ⇌ NADH + H + 3 4 Dihydroxymandelaldehyde  (cytosol_0)
   Genes: (fig|1313290.3.peg.1319) or (fig|1313290.3.peg.997) or (fig|1313290.3.peg.996) or (fig|1313290.3.peg.995)

787. D mannose 6 phosphate 1 6 phosphomutase (modelA_rxn01329_c0)
   D mannose 6 phosphate ⇌ D Mannose1 phosphate  (cytosol_0)
   Genes: fig|1313290.3.peg.1246

788. ATP Sedoheptulose 7 phosphate 1 phosphotransferase (modelA_rxn01343_c0)
   ATP + Sedoheptulose7 phosphate ⇌ ADP + H + Sedoheptulose 1 7 bisphosphate  (cytosol_0)
   Genes: (RefSeq.1313290.3.CP005079.CDS.575143.576102.rev or (fig|1313290.3.peg.589)) or (fig|1313290.3.peg.10)

789. hydroxypyruvate carboxy lyase glycolaldehyde forming (modelA_rxn01014_c0)
   H + Hydroxypyruvate ⇌ CO2 + Glycolaldehyde  (cytosol_0)
   Genes: fig|1313290.3.peg.994

790. isotetradecanoyl Diacylglycerol kinase (modelA_rxn10255_c0)
   ATP + 1 2 Diisotetradecanoyl sn glycerol ⇌ ADP + 1 2 diisotetradecanoyl sn glycerol 3 phosphate  (cytosol_0)
   Genes: RefSeq.1313290.3.CP005079.CDS.538627.538995.rev or (fig|1313290.3.peg.546)

791. squalene NADPH oxygen oxidoreductase 2 3 epoxidizing (modelA_rxn02063_c0)
   NADPH + O2 + H + Supraene ⇌ H2O + NADP + Squalene 2 3 oxide  (cytosol_0)
   Genes: RefSeq_._1313290_._3_._CP005079_._CDS_._632592_._633203_._fwd

792. dTDP 4 amino 4 6 dideoxy D glucose ammonia lyase dTDP 3 oxo 4 6 dideoxy D glucose forming (modelA_rxn14293_c0)
   dTDP 4 amino 4 6 dideoxy D glucose ⇌ NH3 + dTDP 3 oxo 4 6 dideoxy D glucose  (cytosol_0)
   Genes: RefSeq.1313290.3.CP005079.CDS.885597.886571.rev or (fig|1313290.3.peg.948)

793. S Alkyl L cysteine S oxide alkyl sulfenate lyase (modelA_rxn06517_c0)
   S Alkyl L cysteine S oxide ⇌ Dehydroalanine + Alkyl sulfenate  (cytosol_0)
   Genes: fig|1313290.3.peg.845

794. diacylglycerol kinase n C14 0 (modelA_rxn08295_c0)
   ATP + 1 2 Diacyl sn glycerol ditetradecanoyl ⇌ ADP + 1 2 ditetradecanoyl sn glycerol 3 phosphate  (cytosol_0)
   Genes: RefSeq.1313290.3.CP005079.CDS.538627.538995.rev or (fig|1313290.3.peg.546)

795. ATP butanoate 1 phosphotransferase (modelA_rxn01236_c0)
   ATP + Butyrate ⇌ ADP + Butanoylphosphate  (cytosol_0)
   Genes: RefSeq.1313290.3.CP005079.CDS.994909.995964.rev or (fig|1313290.3.peg.1059)

796. diacylglycerol kinase n C16 1 (modelA_rxn08298_c0)
   ATP + 1 2 Diacyl sn glycerol dihexadec 9 enoyl ⇌ ADP + 1 2 dihexadec 9 enoyl sn glycerol 3 phosphate  (cytosol_0)
   Genes: RefSeq.1313290.3.CP005079.CDS.538627.538995.rev or (fig|1313290.3.peg.546)

797. 2 Hydroxybutyrate NAD oxidoreductase (modelA_rxn00741_c0)
   NAD + 2 Hydroxybutyrate ⇌ NADH + H + 2 Oxobutyrate  (cytosol_0)
   Genes: RefSeq.1313290.3.CP005079.CDS.1407843.1408784.fwd or (fig|1313290.3.peg.1472)

798. methyloxaloacetate carboxy lyase 2 oxobutanoate forming (modelA_rxn00736_c0)
   CO2 + 2 Oxobutyrate ⇌ H + Methyloxaloacetate  (cytosol_0)
   Genes: RefSeq.1313290.3.CP005079.CDS.1131977.1132927.rev or (fig|1313290.3.peg.1190)

799. UTP alpha D glucose 1 phosphate uridylyltransferase (modelA_rxn00213_c0)
   UTP + Glucose 1 phosphate → PPi + UDP glucose  (cytosol_0)
   Genes: unknown gene

800. UDP glucose 4 epimerase (modelA_rxn00214_c0)
   UDP glucose ⇌ UDP galactose  (cytosol_0)
   Genes: RefSeq.1313290.3.CP005079.CDS.948923.949936.rev or (fig|1313290.3.peg.1017)

801. isoheptadecanoyl UDP glucosyltransferase monoglucosyl (modelA_rxn10283_c0)
   UDP glucose + 1 2 Diisoheptadecanoyl sn glycerol → UDP + Monoglucosyl 1 2 diisoheptadecanoylglycerol  (cytosol_0)
   Genes: unknown gene

802. isoheptadecanoyl UDP glucosyltransferase diglucosyl (modelA_rxn10274_c0)
   UDP glucose + Monoglucosyl 1 2 diisoheptadecanoylglycerol → UDP + Diglucosyl 1 2 diisoheptadecanoylglycerol  (cytosol_0)
   Genes: unknown gene

803. anteisoheptadecanoyl UDP glucosyltransferase monoglucosyl (modelA_rxn10284_c0)
   UDP glucose + 1 2 Dianteisoheptadecanoyl sn glycerol → UDP + Monoglucosyl 1 2 dianteisoheptadecanoylglycerol  (cytosol_0)
   Genes: unknown gene

804. anteisoheptadecanoyl UDP glucosyltransferase diglucosyl (modelA_rxn10275_c0)
   UDP glucose + Monoglucosyl 1 2 dianteisoheptadecanoylglycerol → UDP + Diglucosyl 1 2 dianteisoheptadecanoylglycerol  (cytosol_0)
   Genes: unknown gene

805. stearoyl UDP glucosyltransferase monoglucosyl (modelA_rxn10282_c0)
   UDP glucose + 1 2 Diacyl sn glycerol dioctadecanoyl → UDP + Monoglucosyl 1 2 distearoylglycerol  (cytosol_0)
   Genes: unknown gene

806. stearoyl UDP glucosyltransferase diglucosyl (modelA_rxn10273_c0)
   UDP glucose + Monoglucosyl 1 2 distearoylglycerol → UDP + Diglucosyl 1 2 distearoylglycerol  (cytosol_0)
   Genes: unknown gene

807. L cystathionine cysteine lyase deaminating 2 oxobutanoate forming (modelA_rxn00742_c0)
   H2O + Cystathionine → NH3 + L Cysteine + 2 Oxobutyrate  (cytosol_0)
   Genes: unknown gene

808. protoheme ferro lyase protoporphyrin forming (modelA_rxn00224_c0)
   Heme + 2 H → Protoporphyrin + Fe2  (cytosol_0)
   Genes: unknown gene

809. protoporphyrinogen IX oxygen oxidoreductase (modelA_rxn02304_c0)
   6 H2O + 2 Protoporphyrin → 3 O2 + 2 ProtoporphyrinogenIX  (cytosol_0)
   Genes: unknown gene

810. Fe2 NAD oxidoreductase (modelA_rxn00068_c0)
   NAD + H + 2 Fe2 ⇌ NADH + 2 fe3  (cytosol_0)
   Genes: fig|1313290.3.peg.735

811. FeII oxygen oxidoreductase (modelA_rxn00056_c0)
   O2 + 4 H + 4 Fe2 ⇌ 2 H2O + 4 fe3  (cytosol_0)
   Genes: fig|1313290.3.peg.735

812. 5 methyltetrahydrofolate NADP oxidoreductase (modelA_rxn00910_c0)
   NADPH + H + 5 10 Methylenetetrahydrofolate → NADP + 5 Methyltetrahydrofolate  (cytosol_0)
   Genes: unknown gene

813. L Isoleucine 2 oxoglutarate aminotransferase (modelA_rxn01575_c0)
   2 Oxoglutarate + L Isoleucine → L Glutamate + 3MOP  (cytosol_0)
   Genes: unknown gene

814. S 3 methyl 2 oxopentanoate NAD 2 oxidoreductase CoA methylbutanoylating (modelA_rxn02269_c0)
   NAD + CoA + 3MOP → NADH + CO2 + 2 Methylbutyryl CoA  (cytosol_0)
   Genes: unknown gene

815. Uroporphyrinogen III carboxy lyase (modelA_rxn02288_c0)
   4 CO2 + CoproporphyrinogenIII → 4 H + UroporphyrinogenIII  (cytosol_0)
   Genes: unknown gene

816. 2 amino 4 hydroxy 6 hydroxymethyl 7 8 dihydropteridine diphosphate 4 aminobenzoate 2 amino 4 hydroxydihydropteridine 6 methenyltransferase (modelB_rxn02201_c0)
   ABEE + 2 Amino 4 hydroxy 6 hydroxymethyl 7 8 dihydropteridinediphosphate → PPi + H + Dihydropteroate  (cytosol_0)
   Genes: RefSeq_._1165092_._3_._ALYD01000004_._CDS_._182_._1507_._rev

817. 2 amino 4 hydroxy 6 hydroxymethyl 7 8 dihydropteridine 4 aminobenzoate 2 amino 4 hydroxydihydropteridine 6 methenyltransferase (modelB_rxn02200_c0)
   ABEE + 6 hydroxymethyl dihydropterin ⇌ H2O + Dihydropteroate  (cytosol_0)
   Genes: RefSeq_._1165092_._3_._ALYD01000004_._CDS_._182_._1507_._rev

818. 7 8 dihydropteroate L glutamate ligase ADP forming (modelB_rxn01603_c0)
   ATP + L Glutamate + Dihydropteroate → ADP + Phosphate + H + Dihydrofolate  (cytosol_0)
   Genes: (fig|1165092.3.peg.300) and (fig|1165092.3.peg.300)

819. Formate dihydrofolate ligase ADP forming (modelB_rxn01604_c0)
   ATP + Formate + Dihydrofolate ⇌ ADP + Phosphate + 10 Formyldihydrofolate  (cytosol_0)
   Genes: fig|1165092.3.peg.2852

820. Propane 1 2 diol NAD oxidoreductase (modelB_rxn02209_c0)
   NAD + R 1 2 Propanediol ⇌ NADH + H + D Lactaldehyde  (cytosol_0)
   Genes: (fig|1165092.3.peg.2097) or RefSeq.1165092.3.ALYD01000026.CDS.11401.12549.rev

821. N Acyl L aspartate amidohydrolase (modelB_rxn00390_c0)
   H2O + N Acyl L aspartate ⇌ L Aspartate + Carboxylic acid  (cytosol_0)
   Genes: fig|1165092.3.peg.2235

822. RXN0 6987c (modelB_rxn12637_c0)
   H2O + gly asp L ⇌ Glycine + L Aspartate  (cytosol_0)
   Genes: (fig|1165092.3.peg.3052) or RefSeq.1165092.3.ALYD01000156.CDS.1.156.rev

823. Gly Phe aminopeptidase (modelB_rxn12846_c0)
   H2O + Gly Phe ⇌ Glycine + L Phenylalanine  (cytosol_0)
   Genes: (fig|1165092.3.peg.3052) or RefSeq.1165092.3.ALYD01000156.CDS.1.156.rev

824. RXN0 6977c (modelB_rxn12641_c0)
   H2O + L alanylglycine ⇌ Glycine + L Alanine  (cytosol_0)
   Genes: (fig|1165092.3.peg.3052) or RefSeq.1165092.3.ALYD01000156.CDS.1.156.rev

825. 5 10 Methylenetetrahydrofolate glycine hydroxymethyltransferase (modelB_rxn00692_c0)
   H2O + Glycine + 5 10 Methylenetetrahydrofolate ⇌ L Serine + Tetrahydrofolate  (cytosol_0)
   Genes: fig|1165092.3.peg.1579

826. acetyl CoA L serine O acetyltransferase (modelB_rxn00423_c0)
   Acetyl CoA + L Serine → CoA + O Acetyl L serine  (cytosol_0)
   Genes: (fig|1165092.3.peg.662) or RefSeq.1165092.3.ALYD01000004.CDS.149979.150899.rev

827. O3 acetyl L serine thiosulfate 2 amino 2 carboxyethyltransferase reducing L cysteine forming (modelB_rxn05733_c0)
   H2S2O3 + O Acetyl L serine + trdrd → Acetate + H + Sulfite + L Cysteine + trdox  (cytosol_0)
   Genes: fig|1165092.3.peg.802

828. ATP acetate phosphotransferase (modelB_rxn00225_c0)
   ATP + Acetate ⇌ ADP + Acetylphosphate  (cytosol_0)
   Genes: (fig|1165092.3.peg.1638) or RefSeq.1165092.3.ALYD01000016.CDS.8270.9469.rev

829. acetyl CoA phosphate acetyltransferase (modelB_rxn00173_c0)
   Phosphate + Acetyl CoA ⇌ CoA + Acetylphosphate  (cytosol_0)
   Genes: (fig|1165092.3.peg.1639) or RefSeq.1165092.3.ALYD01000016.CDS.9608.10603.rev

830. diphosphate acetate phosphotransferase (modelB_rxn00230_c0)
   PPi + Acetate ⇌ Phosphate + Acetylphosphate  (cytosol_0)
   Genes: (fig|1165092.3.peg.1591) or RefSeq.1165092.3.ALYD01000015.CDS.36612.37547.rev

831. Acetyl phosphate phosphohydrolase (modelB_rxn00227_c0)
   H2O + Acetylphosphate → Phosphate + Acetate + H  (cytosol_0)
   Genes: fig|1165092.3.peg.125

832. N Acetyl L aspartate amidohydrolase (modelB_rxn00345_c0)
   H2O + N Acetyl L aspartate ⇌ Acetate + L Aspartate  (cytosol_0)
   Genes: fig|1165092.3.peg.2235

833. N2 Acetyl L ornithine amidohydrolase (modelB_rxn00469_c0)
   H2O + N Acetylornithine ⇌ Acetate + Ornithine  (cytosol_0)
   Genes: (fig|1165092.3.peg.64) or (fig|1165092.3.peg.66)

834. citrate oxaloacetate lyase forming acetate from the pro S carboxymethyl group of citrate (modelB_rxn00265_c0)
   Citrate ⇌ Acetate + Oxaloacetate  (cytosol_0)
   Genes: (fig|1165092.3.peg.2325) or ((fig|1165092.3.peg.2534) or (fig|1165092.3.peg.2324)) or (fig|1165092.3.peg.2326)

835. R05138 (modelB_rxn03486_c0)
   Acetate + H + Oxopent 4 enoate ⇌ H2O + 2 Hydroxy 6 oxo hept 2 4 dienoate  (cytosol_0)
   Genes: fig|1165092.3.peg.356

836. O Acetyl L homoserine succinate lyase adding cysteine (modelB_rxn02302_c0)
   L Cysteine + O Acetyl L homoserine ⇌ Acetate + H + Cystathionine  (cytosol_0)
   Genes: fig|1165092.3.peg.800

837. R02508 (modelB_rxn01816_c0)
   Succinate + H + Cystathionine ⇌ L Cysteine + O Succinyl L homoserine  (cytosol_0)
   Genes: fig|1165092.3.peg.800

838. 4 Phosphopantothenate L cysteine ligase (modelB_rxn09177_c0)
   CTP + L Cysteine + 4 phosphopantothenate → PPi + CMP + 2 H + R 4 Phosphopantothenoyl L cysteine  (cytosol_0)
   Genes: fig|1165092.3.peg.2144

839. N R 4 Phosphopantothenoyl L cysteine carboxy lyase (modelB_rxn02341_c0)
   H + R 4 Phosphopantothenoyl L cysteine → CO2 + Phosphopantetheine  (cytosol_0)
   Genes: (fig|1165092.3.peg.2144) and (fig|1165092.3.peg.2144)

840. ATP pantetheine 4 phosphate adenylyltransferase (modelB_rxn02175_c0)
   ATP + Phosphopantetheine ⇌ PPi + Dephospho CoA  (cytosol_0)
   Genes: (fig|1165092.3.peg.571) or ((fig|1165092.3.peg.1790) or RefSeq.1165092.3.ALYD01000019.CDS.22712.23485.rev)

841. ATP dephospho CoA 3 phosphotransferase (modelB_rxn00100_c0)
   ATP + Dephospho CoA → ADP + CoA + H  (cytosol_0)
   Genes: RefSeq.1165092.3.ALYD01000016.CDS.15668.16252.rev or (fig|1165092.3.peg.1645)

842. ATP 3 dephospho CoA 5 triphosphoribosyltransferase (modelB_rxn09320_c0)
   ATP + Dephospho CoA ⇌ Adenine + 2 5 triphosphoribosyl 3 dephospho CoA  (cytosol_0)
   Genes: RefSeq.1165092.3.ALYD01000016.CDS.20290.20934.rev or (fig|1165092.3.peg.1649)

843. Methylthioadenosine methylthioribohydrolase (modelB_rxn01021_c0)
   H2O + 5 Methylthioadenosine ⇌ Adenine + 5 Methylthio D ribose  (cytosol_0)
   Genes: (fig|1165092.3.peg.462) and (fig|1165092.3.peg.462)

844. S Adenosyl L homocysteine homocysteinylribohydrolase (modelB_rxn00143_c0)
   H2O + S Adenosyl homocysteine ⇌ Adenine + S Ribosylhomocysteine  (cytosol_0)
   Genes: (fig|1165092.3.peg.462) and (fig|1165092.3.peg.462)

845. AMP diphosphate phospho D ribosyltransferase (modelB_rxn00139_c0)
   PRPP + Adenine → PPi + AMP + H  (cytosol_0)
   Genes: (fig|1165092.3.peg.2008) or RefSeq.1165092.3.ALYD01000024.CDS.6095.6625.rev

846. Adenosine phosphate alpha D ribosyltransferase (modelB_rxn01138_c0)
   Phosphate + Adenosine ⇌ Adenine + Ribose 1 phosphate  (cytosol_0)
   Genes: fig|1165092.3.peg.2405

847. Deoxyadenosine orthophosphate ribosyltransferase (modelB_rxn01859_c0)
   Phosphate + Deoxyadenosine ⇌ Adenine + deoxyribose 1 phosphate  (cytosol_0)
   Genes: fig|1165092.3.peg.2405

848. 2 deoxy D ribose 1 phosphate 1 5 phosphomutase (modelB_rxn01986_c0)
   deoxyribose 1 phosphate ⇌ deoxyribose 5 phosphate  (cytosol_0)
   Genes: fig|1165092.3.peg.1708

849. 2 deoxy D ribose 5 phosphate acetaldehyde lyase D glyceraldehyde 3 phosphate forming (modelB_rxn00784_c0)
   deoxyribose 5 phosphate ⇌ Acetaldehyde + Glyceraldehyde3 phosphate  (cytosol_0)
   Genes: (fig|1165092.3.peg.836) or RefSeq.1165092.3.ALYD01000006.CDS.60171.60809.fwd

850. acetaldehyde NAD oxidoreductase CoA acetylating (modelB_rxn00171_c0)
   NAD + CoA + Acetaldehyde ⇌ NADH + Acetyl CoA + H  (cytosol_0)
   Genes: fig|1165092.3.peg.2440

851. Malonyl CoA pyruvate carboxytransferase (modelB_rxn00258_c0)
   Pyruvate + Malonyl CoA ⇌ Acetyl CoA + Oxaloacetate  (cytosol_0)
   Genes: (fig|1165092.3.peg.1617) or RefSeq.1165092.3.ALYD01000015.CDS.69217.70143.rev

852. acetyl CoA L glutamate N acetyltransferase (modelB_rxn00192_c0)
   Acetyl CoA + L Glutamate → CoA + H + N Acetyl L glutamate  (cytosol_0)
   Genes: fig|1165092.3.peg.2135

853. N2 Acetyl L ornithine L glutamate N acetyltransferase (modelB_rxn01636_c0)
   L Glutamate + N Acetylornithine ⇌ Ornithine + N Acetyl L glutamate  (cytosol_0)
   Genes: fig|1165092.3.peg.2135

854. L ornithine carboxy lyase putrescine forming (modelB_rxn00470_c0)
   Ornithine + H → CO2 + Putrescine  (cytosol_0)
   Genes: (fig|1165092.3.peg.683) or ((fig|1165092.3.peg.1575) or RefSeq.1165092.3.ALYD01000015.CDS.10873.12138.rev)

855. Spermidine putrescine 4 aminobutyltransferase propane 1 3 diamine forming (modelB_rxn01405_c0)
   Putrescine + Spermidine ⇌ 1 3 Propanediamine + Homospermidine  (cytosol_0)
   Genes: fig|1165092.3.peg.800

856. putrescine putrescine 4 aminobutyltransferase ammonia forming (modelB_rxn00015_c0)
   2 Putrescine ⇌ NH3 + Homospermidine  (cytosol_0)
   Genes: fig|1165092.3.peg.800

857. S adenosylmethioninamine putrescine 3 aminopropyltransferase (modelB_rxn01406_c0)
   Putrescine + S Adenosylmethioninamine → H + 5 Methylthioadenosine + Spermidine  (cytosol_0)
   Genes: RefSeq.1165092.3.ALYD01000025.CDS.18235.19026.rev or (fig|1165092.3.peg.1189) or RefSeq.1165092.3.ALYD01000010.CDS.27128.27988.rev or (fig|1165092.3.peg.2087)

858. S adenosyl L methionine S adenosyl L methionine 3 amino 3 carboxypropyltransferase (modelB_rxn00055_c0)
   3 S Adenosyl L methionine ⇌ 4 H + 3 5 Methylthioadenosine + Nicotianamine  (cytosol_0)
   Genes: fig|1165092.3.peg.802

859. S Adenosyl L methionine hydrolase (modelB_rxn00125_c0)
   H + 5 Methylthioadenosine + L Homoserine → H2O + S Adenosyl L methionine  (cytosol_0)
   Genes: unknown gene

860. S Adenosyl L methionine L homocysteine S methyltransferase (modelB_rxn00452_c0)
   S Adenosyl L methionine + Homocysteine → S Adenosyl homocysteine + L Methionine + H  (cytosol_0)
   Genes: RefSeq_._1165092_._3_._ALYD01000002_._CDS_._106113_._108677_._fwd

861. S Adenosyl L methionine RS norcoclaurine 6 O methyltransferase (modelB_rxn03529_c0)
   S Adenosyl L methionine + S Norlaudanosoline ⇌ S Adenosyl homocysteine + H + S 6 O Methylnorlaudanosoline  (cytosol_0)
   Genes: RefSeq_._1165092_._3_._ALYD01000002_._CDS_._147370_._148137_._rev

862. S adenosyl L methionine precorrin 4 C20 methyltransferase (modelB_rxn02775_c0)
   S Adenosyl L methionine + Precorrin 2 ⇌ S Adenosyl homocysteine + H + Precorrin 3A  (cytosol_0)
   Genes: (fig|1165092.3.peg.697) or RefSeq.1165092.3.ALYD01000005.CDS.26606.27292.rev

863. S Adenosyl L methionine RS norcoclaurine 6 O methyltransferase (modelB_rxn03500_c0)
   S Adenosyl L methionine + Norcoclaurine ⇌ S Adenosyl homocysteine + H + Coclaurine  (cytosol_0)
   Genes: RefSeq_._1165092_._3_._ALYD01000002_._CDS_._147370_._148137_._rev

864. S Adenosyl L methionine tyramine N methyltransferase (modelB_rxn01717_c0)
   S Adenosyl L methionine + Tyramine ⇌ S Adenosyl homocysteine + H + N Methyltyramine  (cytosol_0)
   Genes: fig|1165092.3.peg.346

865. S Adenosyl L methionine RS norcoclaurine 6 O methyltransferase (modelB_rxn03228_c0)
   S Adenosyl L methionine + Norlaudanosoline ⇌ S Adenosyl homocysteine + H + 6 O Methylnorlaudanosoline  (cytosol_0)
   Genes: RefSeq_._1165092_._3_._ALYD01000002_._CDS_._147370_._148137_._rev

866. S adenosyl L methionine precorrin 3B C17 methyltransferase (modelB_rxn03513_c0)
   S Adenosyl L methionine + Precorrin 3B ⇌ S Adenosyl homocysteine + 2 H + Precorrin 4  (cytosol_0)
   Genes: RefSeq_._1165092_._3_._ALYD01000002_._CDS_._147370_._148137_._rev

867. R05809 (modelB_rxn04047_c0)
   S Adenosyl L methionine + Cobalt precorrin 3 ⇌ S Adenosyl homocysteine + Cobalt precorrin 4  (cytosol_0)
   Genes: RefSeq_._1165092_._3_._ALYD01000002_._CDS_._147370_._148137_._rev

868. S Adenosyl L homocysteine hydrolase (modelB_rxn00141_c0)
   H2O + S Adenosyl homocysteine ⇌ Homocysteine + Adenosine  (cytosol_0)
   Genes: (fig|1165092.3.peg.2809) or (fig|1165092.3.peg.1280)

869. S methylmethionine homocysteine transmethylase (modelB_rxn08703_c0)
   Homocysteine + S Methyl L methionine ⇌ 2 L Methionine + H  (cytosol_0)
   Genes: RefSeq_._1165092_._3_._ALYD01000002_._CDS_._106113_._108677_._fwd

870. ATP L methionine S adenosyltransferase (modelB_rxn00126_c0)
   H2O + ATP + L Methionine → Phosphate + PPi + S Adenosyl L methionine + H  (cytosol_0)
   Genes: (fig|1165092.3.peg.1425) or RefSeq.1165092.3.ALYD01000012.CDS.95398.96456.fwd

871. S Adenosyl L methionine 3 phospho D glycerate carboxy lyase dimerizing lysine N6 methyltransferase (modelB_rxn06871_c0)
   S Adenosyl L methionine + Ribulose 1 5 bisphosphate carboxylase lysine ⇌ S Adenosyl homocysteine + H + Ribulose 1 5 bisphosphate carboxylase N6 methyl L lysine  (cytosol_0)
   Genes: RefSeq_._1165092_._3_._ALYD01000005_._CDS_._26606_._27292_._rev

872. S Adenosyl L methionine unsaturated phospholipid methyltransferase methenylating (modelB_rxn06372_c0)
   S Adenosyl L methionine + Phospholipid olefinic fatty acid ⇌ S Adenosyl homocysteine + H + Phospholipid methylene fatty acid  (cytosol_0)
   Genes: RefSeq.1165092.3.ALYD01000002.CDS.119703.120377.rev or (fig|1165092.3.peg.1497) or RefSeq.1165092.3.ALYD01000013.CDS.95065.95775.rev or RefSeq.1165092.3.ALYD01000005.CDS.145694.146401.rev or RefSeq.1165092.3.ALYD01000004.CDS.146495.147196.rev

873. Cobalt precorrin 2 C20 methyltransferase (modelB_rxn04046_c0)
   S Adenosyl L methionine + 2 H + Cobalt precorrin 2 ⇌ S Adenosyl homocysteine + Cobalt precorrin 3  (cytosol_0)
   Genes: fig|1165092.3.peg.697

874. S Adenosyl L methionine RS norcoclaurine 6 O methyltransferase (modelB_rxn03472_c0)
   S Adenosyl L methionine + S Norcoclaurine ⇌ S Adenosyl homocysteine + H + S Coclaurine  (cytosol_0)
   Genes: RefSeq_._1165092_._3_._ALYD01000002_._CDS_._147370_._148137_._rev

875. S adenosyl L methionine carboxy lyase 5 deoxy 5 adenosyl3 aminopropylmethylsulfonium forming (modelB_rxn00127_c0)
   S Adenosyl L methionine + H → CO2 + S Adenosylmethioninamine  (cytosol_0)
   Genes: fig|1165092.3.peg.2090

876. modelB_rxn03397_c0
   S Adenosyl L methionine + 2 Octaprenyl 6 methoxy 1 4 benzoquinone → S Adenosyl homocysteine + H + 2 Octaprenyl 3 methyl 6 methoxy 1 4 benzoquinone  (cytosol_0)
   Genes: unknown gene

877. 2 Octaprenyl 3 methyl 6 methoxy 1 4 benzoquinone NADPH2 oxygen oxidoreductase (modelB_rxn04139_c0)
   NADPH + O2 + H + 2 Octaprenyl 3 methyl 6 methoxy 1 4 benzoquinone → H2O + NADP + 2 Octaprenyl 3 methyl 5 hydroxy 6 methoxy 1 4 benzoquinone  (cytosol_0)
   Genes: unknown gene

878. R05614 (modelB_rxn11946_c0)
   S Adenosyl L methionine + 2 Octaprenyl 3 methyl 5 hydroxy 6 methoxy 1 4 benzoquinone → S Adenosyl homocysteine + H + Ubiquinone 8  (cytosol_0)
   Genes: unknown gene

879. S adenosylmethione 2 demethylmenaquinone methyltransferase (modelB_rxn10094_c0)
   S Adenosyl L methionine + 2 Demethylmenaquinone 8 → S Adenosyl homocysteine + H + Menaquinone 8  (cytosol_0)
   Genes: unknown gene

880. fumarate reductase (modelB_rxn08527_c0)
   Fumarate + Menaquinol 8 ⇌ Succinate + Menaquinone 8  (cytosol_0)
   Genes: unknown genes and ((fig|1165092.3.peg.1349) or (fig|1165092.3.peg.146) or (fig|1165092.3.peg.472) or (fig|1165092.3.peg.1148) or (fig|1165092.3.peg.2264) or (fig|1165092.3.peg.665) or (fig|1165092.3.peg.1211) or (fig|1165092.3.peg.628) or (fig|1165092.3.peg.1150) or (fig|1165092.3.peg.773) or (fig|1165092.3.peg.963) or (fig|1165092.3.peg.1416))

881. fumarate reductase (modelB_rxn08528_c0)
   Fumarate + 2 Demethylmenaquinol 8 ⇌ Succinate + 2 Demethylmenaquinone 8  (cytosol_0)
   Genes: unknown genes and ((fig|1165092.3.peg.1349) or (fig|1165092.3.peg.146) or (fig|1165092.3.peg.472) or (fig|1165092.3.peg.1148) or (fig|1165092.3.peg.2264) or (fig|1165092.3.peg.665) or (fig|1165092.3.peg.1211) or (fig|1165092.3.peg.628) or (fig|1165092.3.peg.1150) or (fig|1165092.3.peg.773) or (fig|1165092.3.peg.963) or (fig|1165092.3.peg.1416))

882. fumarate reductase complex ie FRD involved in anaerobic respiration repressed in aerobic respiration (modelB_rxn09272_c0)
   Succinate + Ubiquinone 8 ⇌ Fumarate + Ubiquinol 8  (cytosol_0)
   Genes: unknown genes and ((fig|1165092.3.peg.1349) or (fig|1165092.3.peg.146) or (fig|1165092.3.peg.472) or (fig|1165092.3.peg.1148) or (fig|1165092.3.peg.2264) or (fig|1165092.3.peg.665) or (fig|1165092.3.peg.1211) or (fig|1165092.3.peg.628) or (fig|1165092.3.peg.1150) or (fig|1165092.3.peg.773) or (fig|1165092.3.peg.963) or (fig|1165092.3.peg.1416))

883. N6 1 2 dicarboxyethylAMP AMP lyase fumarate forming (modelB_rxn00800_c0)
   Adenylosuccinate ⇌ AMP + Fumarate  (cytosol_0)
   Genes: ((fig|1165092.3.peg.593) or RefSeq.1165092.3.ALYD01000004.CDS.68575.70011.rev) or ((fig|1165092.3.peg.593) or RefSeq.1165092.3.ALYD01000004.CDS.68575.70011.rev)

884. 2 Nomega L argininosuccinate arginine lyase fumarate forming (modelB_rxn00802_c0)
   L Argininosuccinate ⇌ L Arginine + Fumarate  (cytosol_0)
   Genes: (fig|1165092.3.peg.2133) or RefSeq.1165092.3.ALYD01000027.CDS.2184.3515.fwd

885. R05465 (modelB_rxn03762_c0)
   L Arginine + Glyceraldehyde3 phosphate ⇌ Phosphate + H + L N2 2 Carboxyethylarginine  (cytosol_0)
   Genes: (fig|1165092.3.peg.2441) or RefSeq.1165092.3.ALYD01000035.CDS.26495.27790.rev

886. L arginine carboxy lyase agmatine forming (modelB_rxn00405_c0)
   L Arginine + H → CO2 + Agmatine  (cytosol_0)
   Genes: (fig|1165092.3.peg.1190) or (fig|1165092.3.peg.683)

887. Agmatine iminohydrolase (modelB_rxn01029_c0)
   H2O + Agmatine → NH3 + N Carbamoylputrescine  (cytosol_0)
   Genes: (fig|1165092.3.peg.1186) or RefSeq.1165092.3.ALYD01000010.CDS.23625.24728.rev

888. L arginine taurine amidinotransferase (modelB_rxn14301_c0)
   L Arginine + Taurine ⇌ Ornithine + Taurocyamine  (cytosol_0)
   Genes: (fig|1165092.3.peg.1444) or RefSeq.1165092.3.ALYD01000013.CDS.16727.17413.rev or (fig|1165092.3.peg.2021)

889. 2 5 Diaminopentanoate 2 oxoglutarate aminotransferase (modelB_rxn02325_c0)
   2 Oxoglutarate + Ornithine ⇌ L Glutamate + 2 Oxo 5 aminovalerate  (cytosol_0)
   Genes: RefSeq_._1165092_._3_._ALYD01000002_._CDS_._71220_._72416_._rev

890. ATP L glutamate 5 phosphotransferase (modelB_rxn00179_c0)
   ATP + L Glutamate ⇌ ADP + L Glutamyl 5 phosphate  (cytosol_0)
   Genes: (fig|1165092.3.peg.24) or RefSeq.1165092.3.ALYD01000001.CDS.31311.32177.fwd

891. L glutamate 5 semialdehyde NADP 5 oxidoreductase phosphorylating (modelB_rxn02373_c0)
   NADPH + H + L Glutamyl 5 phosphate → NADP + Phosphate + L Glutamate5 semialdehyde  (cytosol_0)
   Genes: (fig|1165092.3.peg.26) or RefSeq.1165092.3.ALYD01000001.CDS.32561.33841.fwd

892. R03314 (modelB_rxn02374_c0)
   L Glutamate5 semialdehyde → H2O + H + 1 Pyrroline 5 carboxylate  (cytosol_0)
   Genes: unknown gene

893. L Proline NADP 5 oxidoreductase (modelB_rxn00931_c0)
   NADP + L Proline ⇌ NADPH + 2 H + 1 Pyrroline 5 carboxylate  (cytosol_0)
   Genes: (fig|1165092.3.peg.1962) or RefSeq.1165092.3.ALYD01000023.CDS.4920.5732.rev

894. L Proline NAD 5 oxidoreductase (modelB_rxn00929_c0)
   NAD + L Proline ⇌ NADH + 2 H + 1 Pyrroline 5 carboxylate  (cytosol_0)
   Genes: (fig|1165092.3.peg.1962) or RefSeq.1165092.3.ALYD01000023.CDS.4920.5732.rev

895. 10 Formyltetrahydrofolate L glutamate ligase ADP forming (modelB_rxn01210_c0)
   ATP + L Glutamate + 10 Formyltetrahydrofolate → ADP + Phosphate + H + 10 Formyl THF L glutamate  (cytosol_0)
   Genes: (fig|1165092.3.peg.300) and (fig|1165092.3.peg.300)

896. 5 Amino 2 oxopentanoate 2 oxoglutarate aminotransferase (modelB_rxn02320_c0)
   2 Oxoglutarate + L histidinol phosphate ⇌ L Glutamate + imidazole acetol phosphate  (cytosol_0)
   Genes: (fig|1165092.3.peg.2072) and unknown gene

897. L glutamate tRNAGlu ligase AMP forming (modelB_rxn06937_c0)
   ATP + L Glutamate + tRNA Glu → PPi + AMP + H + L Glutamyl tRNA Glu  (cytosol_0)
   Genes: (fig|1165092.3.peg.862) or RefSeq.1165092.3.ALYD01000006.CDS.92724.94172.rev

898. N2 Acetyl L ornithine 2 oxoglutarate aminotransferase (modelB_rxn01637_c0)
   2 Oxoglutarate + N Acetylornithine ⇌ L Glutamate + 2 Acetamido 5 oxopentanoate  (cytosol_0)
   Genes: (fig|1165092.3.peg.2137) or (fig|1165092.3.peg.2374)

899. L Isoleucine 2 oxoglutarate aminotransferase (modelB_rxn01575_c0)
   2 Oxoglutarate + L Isoleucine ⇌ L Glutamate + 3MOP  (cytosol_0)
   Genes: fig|1165092.3.peg.1407

900. L glutamine D fructose 6 phosphate isomerase deaminating (modelB_rxn00555_c0)
   L Glutamine + D fructose 6 phosphate ⇌ L Glutamate + D Glucosamine phosphate  (cytosol_0)
   Genes: fig|1165092.3.peg.1141